Nicotinate and nicotinamide metabolism in Corynebacterium sp. KPL1859
Subsystem of 1203566.0 (lanl/friendlyNets), a genome-scale metabolic model of Corynebacterium sp. KPL1859. It holds 16 reactions and 15 genes.
The model file names no subsystems; reactions are grouped by the subsystem or pathway that their identifiers have in BiGG, VMH, KEGG or MetaCyc, so a group may be only a fragment of its pathway.

reaction | equation | compartment | EC | gene rule | PMID
NAD+ phosphohydrolase | H2O + NAD => AMP + 2 H+ + Nicotinamide ribonucleotide | cytosol | 3.6.1.22, 3.6.1.9 | ERS77651.1 | -
Nicotinamide ribonucleotide phosphohydrolase | Nicotinamide ribonucleotide + H2O => N-Ribosylnicotinamide + Phosphate | cytosol | 3.1.3.5 | ERS80051.1 or ERS80050.1 or ERS80845.1 | -
N-Ribosylnicotinamide:orthophosphate ribosyltransferase | Phosphate + N-Ribosylnicotinamide <=> H+ + Nicotinamide + Ribose 1-phosphate | cytosol | 2.4.2.1 | ERS78723.1 | -
Nicotinamide amidohydrolase | Nicotinamide + H2O => Niacin + NH3 | cytosol | 3.5.1.19, 3.5.1.4 | ERS80603.1 | -
nicotinic acid mononucleotide pyrophosphorylase | H2O + ATP + PRPP + Niacin => ADP + Phosphate + PPi + H+ + Nicotinate ribonucleotide | cytosol | 2.4.2.11, 6.3.4.21 | ERS80184.1 | -
Nicotinate D-ribonucleotide phosphohydrolase | Nicotinate ribonucleotide + H2O => Nicotinate D-ribonucleoside + Phosphate | cytosol | 3.1.3.5 | ERS80051.1 or ERS80050.1 or ERS80845.1 or ERS76542.1 or ERS79005.1 | -
Nicotinate D-ribonucleoside:orthophosphate ribosyltransferase | Phosphate + Nicotinate D-ribonucleoside <=> H+ + Niacin + Ribose 1-phosphate | cytosol | 2.4.2.1 | ERS78723.1 | -
Nicotinate D-ribonucleotide:diphosphate phosphoribosyltransferase | PPi + Nicotinate ribonucleotide <=> PRPP + Niacin | cytosol | 2.4.2.11 | ERS80184.1 | -
Nicotinate-nucleotide:pyrophosphate phosphoribosyltransferase (carboxylating) | H+ + PRPP + Quinolinate => CO2 + PPi + Nicotinate ribonucleotide | cytosol | 2.4.2.19 | ERS76534.1 | -
Nicotinamide-D-ribonucleotide amidohydrolase | H2O + Nicotinamide ribonucleotide <=> NH3 + Nicotinate ribonucleotide | cytosol | 3.5.1.42 | ERS80414.1 | -
ATP:nicotinamide-nucleotide adenylyltransferase | ATP + Nicotinate ribonucleotide <=> Deamido-NAD + PPi | cytosol | 2.7.7.1, 2.7.7.18 | ERS80316.1 | -
deamido-NAD+:ammonia ligase (AMP-forming) | ATP + NH3 + Deamido-NAD => NAD + PPi + AMP + 2 H+ | cytosol | 6.3.1.5, 6.3.5.1 | ERS80196.1 | -
ATP:nicotinamide-nucleotide adenylyltransferase | ATP + Nicotinamide ribonucleotide => NAD + PPi | cytosol | 2.7.7.1, 2.7.7.18 | ERS80316.1 | -
ATP:NAD+ 2'-phosphotransferase | ATP + NAD => NADP + ADP + H+ | cytosol | 2.7.1.23 | ERS80659.1 | -
L-aspartate:oxygen oxidoreductase | O2 + L-Aspartate => H2O2 + H+ + Iminoaspartate | cytosol | 1.4.3.16 | - | -
glycerone phosphate:iminosuccinate alkyltransferase (cyclizing) | Glycerone-phosphate + Iminoaspartate => Quinolinate + 2 H2O + Phosphate | cytosol | 2.5.1.72 | ERS76535.1 | -